One subsystem of bin26.mdl (vicru93/Community-scale-metabolic-modelling-in-AD), a genome-scale metabolic model of an organism or community that the file does not name: 4 reactions and 4 genes.
The model file names no subsystems; reactions are grouped by the subsystem or pathway that their identifiers have in BiGG, VMH, KEGG or MetaCyc, so a group may be only a fragment of its pathway.

1. NADH dehydrogenase (menaquinone-8 & 0 protons), EC 1.6.5.3
   NADH + H+ + Menaquinone 8 → NAD + Menaquinol 8  (cytosol)
   Genes: bin26.fa_assembly.RAST.CDS.305 and bin26.fa_assembly.RAST.CDS.305_mRNA
   MetaNetX MNXR101863

2. quinone reductase, EC 1.6.5.2, 1.6.5.3
   NADH + H+ + 2-Demethylmenaquinone 8 → NAD + 2-Demethylmenaquinol 8  (cytosol)
   Genes: bin26.fa_assembly.RAST.CDS.305 and bin26.fa_assembly.RAST.CDS.305_mRNA
   MetaNetX MNXR101876

3. lactate oxidation, EC 1.1.2.3
   L-Lactate + Ubiquinone-8 → Pyruvate + Ubiquinol-8  (cytosol)
   Genes: bin26.fa_assembly.RAST.CDS.2019 and bin26.fa_assembly.RAST.CDS.2019_mRNA
   Rhea 45817; MetaNetX MNXR101273

4. L-Lactate dehydrogenase (menaquinone), EC 1.1.2.3
   L-Lactate + Menaquinone 8 → Pyruvate + Menaquinol 8  (cytosol)
   Genes: bin26.fa_assembly.RAST.CDS.2019 and bin26.fa_assembly.RAST.CDS.2019_mRNA
   MetaNetX MNXR101275

Subsystem: Oxidative Phosphorylation